Cardiolipin Biosynthesis CL(10:0/12:0/a-15:0/a-21:0) (SMP0176715, PW178407)

Organism: Homo sapiens
Category: Metabolite Pathway / Metabolic

Reactions among these elements
1. Dihydroxyacetone phosphate + NADH => Glycerol 3-phosphate + NAD; catalysed by Glycerol-3-phosphate dehydrogenase [NAD(+)], cytoplasmic (GPD1)
2. Decanoyl-CoA + Glycerol 3-phosphate => Coenzyme A + LysoPA(10:0/0:0); catalysed by Glycerol-3-phosphate acyltransferase (GPAM), glycerol-3-phosphate acyltransferase
3. LysoPA(10:0/0:0) + Lauroyl-CoA => Coenzyme A + PA(10:0/12:0); catalysed by 1-Acyl-sn-glycerol-3-phosphate acyltransferase epsilon

Proteins
Glycerol-3-phosphate dehydrogenase [NAD(+)], cytoplasmic (GPD1, P21695); 1-Acyl-sn-glycerol-3-phosphate acyltransferase epsilon (AGPAT5, Q9NUQ2); Phosphatidate cytidylyltransferase 2 (CDS2, O95674); CDP-diacylglycerol--glycerol-3-phosphate 3-phosphatidyltransferase, mitochondrial (PGS1, Q32NB8); Phosphatidylglycerophosphatase and protein-tyrosine phosphatase 1 (PTPMT1, Q8WUK0); Cardiolipin synthase (CRLS1, Q9UJA2); Glycerol-3-phosphate acyltransferase

Genes in the diagram
GPAM

Metabolites
CDP-DG(10:0/12:0); CDP-DG(a-15:0/a-21:0); Coenzyme A; Cytidine monophosphate; Cytidine triphosphate; Decanoyl-CoA; Dihydroxyacetone phosphate; Glycerol 3-phosphate; Hydrogen Ion; Lauroyl-CoA; LysoPA(10:0/0:0); NAD; NADH; PA(10:0/12:0); PG(16:0/16:0); PGP(10:0/12:0); Phosphate; Pyrophosphate; Water

Summary
Cardiolipin (CL) is an important component of the inner mitochondrial membrane where it constitutes about 20% of the total lipid composition. It is essential for the optimal function of numerous enzymes that are involved in mitochondrial energy metabolism (Wikipedia). Cardiolipin biosynthesis occurs mainly in the mitochondria, but there also exists an alternative synthesis route for CDP-diacylglycerol that takes place in the endoplasmic reticulum. This second route may supplement this pathway. All membrane-localized enzymes are coloured dark green in the image. First, dihydroxyacetone phosphate (or glycerone phosphate) from glycolysis is used by the cytosolic enzyme glycerol-3-phosphate dehydrogenase [NAD(+)] to synthesize sn-glycerol 3-phosphate. Second, the mitochondrial outer membrane enzyme glycerol-3-phosphate acyltransferase esterifies an acyl-group to the sn-1 position of sn-glycerol 3-phosphate to form 1-acyl-sn-glycerol 3-phosphate (lysophosphatidic acid or LPA). Third, the enzyme 1-acyl-sn-glycerol-3-phosphate acyltransferase converts LPA into phosphatidic acid (PA or 1,2-diacyl-sn-glycerol 3-phosphate) by esterifying an acyl-group to the sn-2 position of the glycerol backbone. PA is then transferred to the inner mitochondrial membrane to continue cardiolipin synthesis. Fourth, magnesium-dependent phosphatidate cytidylyltransferase catalyzes the conversion of PA into CDP-diacylglycerol. Fifth, CDP-diacylglycerol--glycerol-3-phosphate 3-phosphatidyltransferase synthesizes phosphatidylglycerophosphate (PGP). Sixth, phosphatidylglycerophosphatase and protein-tyrosine phosphatase dephosphorylates PGP to form phosphatidylglycerol (PG). Last, cardiolipin synthase catalyzes the synthesis of cardiolipin by transferring a phosphatidyl group from a second CDP-diacylglycerol to PG. It requires a divalent metal cation cofactor.

References
PMID 16678169, PMID 21173190, PMID 22409430, PMID 16460752, PMID 24549054, PMID 7772607, PMID 14702039, PMID 17974005